One subsystem of P1_D1 (Mvgnu/glyclact), a genome-scale metabolic model of an organism or community that the file does not name: 8 reactions and 2 genes.
The model file names no subsystems; reactions are grouped by the subsystem or pathway that their identifiers have in BiGG, VMH, KEGG or MetaCyc, so a group may be only a fragment of its pathway.

reaction | equation | compartment | EC | gene rule | PMID
NADH hydratase | H2O + Nicotinamide adenine dinucleotide - reduced → (R)-NADHX | cytosol | - | LEKOLBFH_00239 (can also be spontaneous) | -
NADHX epimerase | Adenosine 5'-(3-{5-[(2S)-5-carbamoyl-2-hydroxy-3,4-dihydropyridin-1-yl]-5-deoxy-?-D-ribofuranosyl} dihydrogen diphosphate) ⇌ (R)-NADHX | cytosol | - | LEKOLBFH_02801 | -
NADH hydratase | H2O + Nicotinamide adenine dinucleotide - reduced → Adenosine 5'-(3-{5-[(2S)-5-carbamoyl-2-hydroxy-3,4-dihydropyridin-1-yl]-5-deoxy-?-D-ribofuranosyl} dihydrogen diphosphate) | cytosol | - | LEKOLBFH_00239 (can also be spontaneous) | -
NADHX dehydratase | ADP + Adenosine 5'-(3-{5-[(2S)-5-carbamoyl-2-hydroxy-3,4-dihydropyridin-1-yl]-5-deoxy-?-D-ribofuranosyl} dihydrogen diphosphate) → AMP + H+ + Nicotinamide adenine dinucleotide - reduced + Phosphate | cytosol | - | LEKOLBFH_02801 | -
NADPH hydratase | H2O + Nicotinamide adenine dinucleotide phosphate - reduced → (R)-NADPHX | cytosol | - | LEKOLBFH_00239 (can also be spontaneous) | -
NADPHX epimerase | (R)-NADPHX ⇌ (S)-NADPHX | cytosol | - | LEKOLBFH_02801 | -
NADPHX dehydratase | ADP + (S)-NADPHX → AMP + H+ + Nicotinamide adenine dinucleotide phosphate - reduced + Phosphate | cytosol | - | LEKOLBFH_02801 | -
NADPH hydratase | H2O + Nicotinamide adenine dinucleotide phosphate - reduced → (S)-NADPHX | cytosol | - | LEKOLBFH_00239 (can also be spontaneous) | -

Genes: LEKOLBFH_00239, LEKOLBFH_02801

Subsystem: Metabolite Repair